A KEGG organism pathway
Organism: Prosthecochloris sp. HL-130-GSB (Prokaryotes > Bacteria > Chlorobiota > Prosthecochloris)
Derived from the reference map by orthology, which does not show that the pathway is active here.

Reaction sequence 1 (genes listed for only part of it):
1) L-Aspartate => 4-Phospho-L-aspartate. ATP + L-Aspartate <=> ADP + 4-Phospho-L-aspartate (R00480, EC 2.7.2.4). Catalysed by aspartate kinase: B9H02_10695; bifunctional aspartokinase / homoserine dehydrogenase 1: B9H02_01180.
2) 4-Phospho-L-aspartate => L-Aspartate 4-semialdehyde. L-Aspartate 4-semialdehyde + Orthophosphate + NADP+ <=> 4-Phospho-L-aspartate + NADPH + H+ (R02291, EC 1.2.1.11). Catalysed by aspartate-semialdehyde dehydrogenase: B9H02_09765.
3) L-Aspartate 4-semialdehyde <=> L-Homoserine. L-Homoserine + NAD+ <=> L-Aspartate 4-semialdehyde + NADH + H+ (R01773, EC 1.1.1.3). Catalysed by bifunctional aspartokinase / homoserine dehydrogenase 1: B9H02_01180. Alternatively: L-Homoserine + NADP+ <=> L-Aspartate 4-semialdehyde + NADPH + H+ (R01775, EC 1.1.1.3). Catalysed by bifunctional aspartokinase / homoserine dehydrogenase 1: B9H02_01180.
4) L-Homoserine <=> O-Succinyl-L-homoserine. Succinyl-CoA + L-Homoserine <=> CoA + O-Succinyl-L-homoserine (R01777, EC 2.3.1.46). Catalysed by homoserine O-acetyltransferase/O-succinyltransferase: B9H02_07805.
5) O-Succinyl-L-homoserine => L-Cystathionine. O-Succinyl-L-homoserine + L-Cysteine <=> L-Cystathionine + Succinate (R03260, EC 2.5.1.48). Catalysed by cystathionine gamma-synthase: B9H02_10820.
6) From the product of step 3: L-Homoserine => O-Phospho-L-homoserine. ATP + L-Homoserine <=> ADP + O-Phospho-L-homoserine (R01771, EC 2.7.1.39). Catalysed by homoserine kinase: B9H02_01165.
7) O-Phospho-L-homoserine => L-Cystathionine. Reaction R13363. No gene is listed for this step.
8) L-Cystathionine => L-Homocysteine. Reaction R01286. No gene is listed for this step.
9) L-Homocysteine => L-Methionine. Reaction R00946 or R04405. No gene is listed for this step.

Reaction sequence 2 (genes listed for only part of it):
1) L-Methionine => S-Adenosyl-L-methionine. Orthophosphate + Diphosphate + S-Adenosyl-L-methionine <=> ATP + L-Methionine + H2O (R00177, EC 2.5.1.6). Catalysed by S-adenosylmethionine synthetase: B9H02_08145, B9H02_07240.
2) S-Adenosyl-L-methionine => S-Adenosyl-L-homocysteine. Reaction R04858. No gene is listed for this step.
3) S-Adenosyl-L-homocysteine => L-Homocysteine. S-Adenosyl-L-homocysteine + H2O <=> Adenosine + L-Homocysteine (R00192, EC 3.13.2.1). Catalysed by adenosylhomocysteinase: B9H02_07245.
4) L-Serine + L-Homocysteine => L-Cystathionine. L-Serine + L-Homocysteine <=> L-Cystathionine + H2O (R01290, EC 4.2.1.22). Catalysed by cystathionine beta-synthase: B9H02_09745.

Further reactions:
5'-Methylthioadenosine => S-Methyl-5-thio-D-ribose 1-phosphate. 5'-Methylthioadenosine + Orthophosphate <=> Adenine + S-Methyl-5-thio-D-ribose 1-phosphate (R01402, EC 2.4.2.28). Catalysed by purine-nucleoside/S-methyl-5'-thioadenosine phosphorylase / adenosine deaminase: B9H02_11045.
S-Methyl-5-thio-D-ribose 1-phosphate <=> S-Methyl-5-thio-D-ribulose 1-phosphate (R04420, EC 5.3.1.23). Catalysed by methylthioribose-1-phosphate isomerase: B9H02_03395.
L-Serine <=> O-Acetyl-L-serine. L-Serine + Acetyl-CoA <=> O-Acetyl-L-serine + CoA (R00586, EC 2.3.1.30). Catalysed by serine O-acetyltransferase: B9H02_03950.
Methanethiol => L-Methionine. O-Acetyl-L-homoserine + Methanethiol <=> L-Methionine + Acetate (R00651, EC 2.5.1.49). Catalysed by O-acetylhomoserine (thiol)-lyase: B9H02_07810.
L-Homoserine => O-Acetyl-L-homoserine. Acetyl-CoA + L-Homoserine <=> CoA + O-Acetyl-L-homoserine (R01776, EC 2.3.1.31). Catalysed by homoserine O-acetyltransferase/O-succinyltransferase: B9H02_07805.
O-Acetyl-L-homoserine => L-Homocysteine. O-Acetyl-L-homoserine + Hydrogen sulfide <=> L-Homocysteine + Acetate (R01287, EC 2.5.1.49). Catalysed by O-acetylhomoserine (thiol)-lyase: B9H02_07810.
O-Acetyl-L-homoserine => L-Homocysteine. O-Acetyl-L-homoserine + Thiosulfate + Thioredoxin + H+ <=> L-Homocysteine + Sulfite + Thioredoxin disulfide + Acetate (R02026). Catalysed by cystathionine gamma-synthase: B9H02_10820; O-acetylhomoserine (thiol)-lyase: B9H02_07810.
O-Acetyl-L-homoserine => L-Cystathionine. O-Acetyl-L-homoserine + L-Cysteine <=> L-Cystathionine + Acetate (R03217, EC 2.5.1.48). Catalysed by cystathionine gamma-synthase: B9H02_10820.
O-Succinyl-L-homoserine => 2-Oxobutanoate. O-Succinyl-L-homoserine + H2O <=> 2-Oxobutanoate + Succinate + Ammonia (R00999, EC 2.5.1.48). Catalysed by cystathionine gamma-synthase: B9H02_10820.
2-Oxobutanoate <=> (S)-2-Aminobutanoate. (S)-2-Aminobutanoate + 2-Oxoglutarate <=> 2-Oxobutanoate + L-Glutamate (R10991, EC 2.6.1.42). Catalysed by branched-chain amino acid aminotransferase: B9H02_02540.
gamma-L-Glutamyl-L-2-aminobutyrate => Ophthalmate. ATP + gamma-L-Glutamyl-L-2-aminobutyrate + Glycine <=> ADP + Orthophosphate + Ophthalmate (R10994, EC 6.3.2.3). Catalysed by glutathione synthase: B9H02_02840.
O-Succinyl-L-homoserine => L-Homocysteine. O-Succinyl-L-homoserine + Hydrogen sulfide <=> L-Homocysteine + Succinate (R01288, EC 2.5.1.48). Catalysed by cystathionine gamma-synthase: B9H02_10820.
(2R)-3-Sulfolactate <=> 3-Sulfopyruvate. (2R)-3-Sulfolactate + NAD+ <=> 3-Sulfopyruvate + NADH + H+ (R07136, EC 1.1.1.37). Catalysed by malate dehydrogenase: B9H02_03705.

Name of this pathway: Cysteine and methionine metabolism - Prosthecochloris sp. HL-130-GSB
KEGG pathway prs00270
Class: Metabolism > Amino acid metabolism
